Escherichia_47 (cgj-tang/MAMBO_MCMC_run): Citrate cycle (TCA cycle)
Organism: Escherichia coli IHE3034
11 reactions and 19 genes.
The model file names no subsystems; reactions are grouped by the subsystem or pathway that their identifiers have in BiGG, VMH, KEGG or MetaCyc, so a group may be only a fragment of its pathway.

1. (S)-malate:NAD+ oxidoreductase, EC 1.1.1.299, 1.1.1.37
   NAD + L-Malate ⇌ NADH + Oxaloacetate + H+  (cytosol_0)
   Genes: ((fig|714962.3.peg.3472) or (fig|714962.3.peg.3686)) or ((fig|714962.3.peg.3472) or (fig|714962.3.peg.3686))

2. acetyl CoA oxaloacetate C acetyltransferase thioester hydrolysing, EC 2.3.3.1, 2.3.3.16, 2.3.3.3
   H2O + Acetyl-CoA + Oxaloacetate → CoA + H+ + Citrate  (cytosol_0)
   Genes: (fig|714962.3.peg.731) or (fig|714962.3.peg.81)

3. citrate hydro lyase cis aconitate forming, EC 4.2.1.3, 4.2.1.4
   Citrate ⇌ H2O + cis-Aconitate  (cytosol_0)
   Genes: (fig|714962.3.peg.127) or (((fig|714962.3.peg.127) or (fig|714962.3.peg.1514)) and (fig|714962.3.peg.1514))

4. isocitrate hydro lyase cis aconitate forming, EC 4.2.1.3
   Isocitrate ⇌ H2O + cis-Aconitate  (cytosol_0)
   Genes: (fig|714962.3.peg.127) or ((fig|714962.3.peg.1514) and ((fig|714962.3.peg.127) or (fig|714962.3.peg.1514)))

5. Succinate:CoA ligase (ADP-forming), EC 6.2.1.5
   ATP + CoA + Succinate ⇌ ADP + Phosphate + Succinyl-CoA  (cytosol_0)
   Genes: ((fig|714962.3.peg.739) or (fig|714962.3.peg.4576)) and ((fig|714962.3.peg.740) or (fig|714962.3.peg.4577))

6. succinyl-CoA:enzyme N6-(dihydrolipoyl)lysine S-succinyltransferase, EC 2.3.1.61
   Succinyl-CoA + Dihydrolipoamide ⇌ CoA + S-Succinyldihydrolipoamide  (cytosol_0)
   Genes: (fig|714962.3.peg.738) or (fig|714962.3.peg.4574)

7. 3-Carboxy-1-hydroxypropyl-ThPP:lipoamde, EC 1.2.4.2
   Lipoamide + 3-Carboxy-1-hydroxypropyl-ThPP ⇌ TPP + S-Succinyldihydrolipoamide  (cytosol_0)
   Genes: (fig|714962.3.peg.737) or (fig|714962.3.peg.4573)

8. 2-Oxoglutarate:Thiamin diphosphate 2-oxidoreductase(decarboxylating, EC 1.2.4.2
   2-Oxoglutarate + TPP + H+ → CO2 + 3-Carboxy-1-hydroxypropyl-ThPP  (cytosol_0)
   Genes: (fig|714962.3.peg.4573) or (fig|714962.3.peg.737)

9. S malate hydro lyase fumarate forming, EC 4.2.1.2
   L-Malate ⇌ H2O + Fumarate  (cytosol_0)
   Genes: (fig|714962.3.peg.1763) or (fig|714962.3.peg.4663) or (fig|714962.3.peg.1762)

10. Isocitrate:NADP+ oxidoreductase (decarboxylating), EC 1.1.1.42
   NADP + Isocitrate ⇌ NADPH + H+ + Oxalosuccinate  (cytosol_0)
   Genes: (fig|714962.3.peg.1267) or (fig|714962.3.peg.1328)

11. oxalosuccinate carboxy lyase 2 oxoglutarate forming, EC 1.1.1.42, 4.1.1.-
   H+ + Oxalosuccinate → CO2 + 2-Oxoglutarate  (cytosol_0)
   Genes: (fig|714962.3.peg.1267) or (fig|714962.3.peg.1328)